Generic genome-scale metabolic model of Homo sapiens (WalhoutLab/eFPA): Butanoate metabolism
Organism: Homo sapiens
9 reactions and 20 genes.

- AKG + FADH2 => 2-hydroxyglutarate + FAD in the cytosol. HMR_0718 (EC 1.1.99.2), encoded by L2HGDH.
- AKG + H+ + NADH => 2-hydroxyglutarate + NAD+ in the cytosol. HMR_0719 (EC 1.1.1.95), encoded by PHGDH.
- acetoacetate + ATP + CoA => acetoacetyl-CoA + AMP + PPi in the cytosol. HMR_1436 (EC 6.2.1.16), encoded by AACS. PMID 4073493.
- acetoacetyl-CoA + CoA <=> 2 acetyl-CoA in the cytosol. HMR_1434 (EC 2.3.1.9), encoded by ACAT2. PMID 10064897, 10806397, 1121274, 11330060, 15733928, 1679347, 16927236, 17236799, 1735445, 1979337, 3194209, 6131897, 6378901, 7911016, 8241273.
- butyryl-CoA + FAD => crotonyl-CoA + FADH2 in the mitochondria. HMR_3163 (EC 1.3.99.3), encoded by ACAD10 or ACADM or ACADS or ACAD8 or ACAD9 or ACADSB or ACAD11. PMID 13295225, 3597357.
- (R)-3-hydroxybutanoyl-CoA <=> crotonyl-CoA + H2O in the mitochondria. HMR_7709 (EC 4.2.1.55), encoded by ECHDC2.
- (R)-3-hydroxybutanoate + NAD+ <=> acetoacetate + H+ + NADH in the mitochondria. HMR_4461 (EC 1.1.1.30), encoded by BDH1 or BDH2. PMID 1639787, 3355176, 3705199, 475768, 719045, 7686368, 8608144, 8679568.
- acetoacetyl-CoA + acetyl-CoA + H2O => CoA + H+ + HMG-CoA in the peroxisome. HMR_4604 (EC 2.3.3.10), encoded by HMGCS1. PMID 11087424, 11108725, 1358203, 7893153.
- 2-hydroxybutyrate + NAD+ <=> 2-oxobutyrate + H+ + NADH in the cytosol. HMR_5351 (EC 1.1.1.27), encoded by LDHB or UEVLD or LDHC or LDHAL6A or LDHAL6B.

Genes: L2HGDH, PHGDH, ACAT2, AACS, ACAD10, ACADM, ACADS, ACAD8, ACAD9, ACADSB, ACAD11, BDH1, BDH2, HMGCS1, LDHB, UEVLD, LDHC, LDHAL6A, LDHAL6B, ECHDC2